A KEGG organism pathway
Organism: Staphylococcus aureus subsp. aureus ST228/15532 (MRSA) (Prokaryotes > Bacteria > Bacilli > Staphylococcus)
Projected from a reference pathway through KEGG orthologs, so not all of it need apply to this organism.

[Interactions and regulation (reference wiring, genes placed by orthology)]
  Orthophosphate is linked to the complex of pstB + SAI3T3_1010020 [pstA] + pstC + pstS (relation type not given).
  Orthophosphoric monoester is linked to the complex of SAI3T3_1000970 [phnC] + SAI3T3_1000950 [phnE]/SAI3T3_1000960 [phnE] + SAI3T3_1000980 [phnD] (relation type not given).
  Teichoic acid is linked to the complex of SAI3T3_1004920 [tagH]/SAI3T3_1014170 [tagH] + tagG/SAI3T3_1014160 [tagG] (relation type not given).
  Hemine is linked to the complex of SAI3T3_1017480 [hrtA] + SAI3T3_1017490 [hrtB] (relation type not given).
  Spermidine/Putrescine is linked to the complex of potA + potB + potC + potD (relation type not given).
  Molybdate is linked to the complex of modC + modB + modA (relation type not given).
  L-Cystine is linked to the complex of SAI3T3_1017870 [tcyC] + SAI3T3_1017880 [tcyB] + SAI3T3_1017890 [tcyA] (relation type not given).
  Bacitracin is linked to the complex of vraD + vraE (relation type not given).
  L-Arginine/L-Lysine/L-Histidine is linked to the complex of SAI3T3_1013750 [artQ] + glnQ (relation type not given).
  Maltose/Maltodextrin is linked to msmX (relation type not given).
  Betaine/Choline/L-Proline is linked to the complex of opuCA/SAI3T3_1005600 [opuA] + opuCD/opuCB + opuCC/SAI3T3_1005610 [opuC] (relation type not given).
  Galactose oligosaccharide/Cyclomaltodextrin/Maltodextrin is linked to the complex of msmX + SAI3T3_1001630 [ganQ] + SAI3T3_1001620 [ganP] + SAI3T3_1001610 [cycB] (relation type not given).
  Bacitracin is linked to the complex of SAI3T3_1019610 [braD] + SAI3T3_1019600 [braE] (relation type not given).
  Colistin sulfate/Polymyxin B is linked to the complex of SAI3T3_1005120 [vraF] + vraG (relation type not given).
  Melibiose/Raffinose/Isomaltotriose is linked to msmX (relation type not given).
  Mannitol/D-Sorbitol is linked to msmX (relation type not given).
  D-Methionine is linked to the complex of SAI3T3_1003370 [metN]/SAI3T3_1006360 [metN] + SAI3T3_1003380 [metI]/SAI3T3_1006370 [metI] + SAI3T3_1003390 [metQ]/SAI3T3_1006380 [metQ] (relation type not given).
  Sucrose/Maltose/alpha,alpha-Trehalose is linked to msmX (relation type not given).
  Oligopeptide is linked to the complex of oppF + oppD + SAI3T3_1006930 [oppC] + oppB + SAI3T3_1006960 [oppA] (relation type not given).
  Nickel(2+) is linked to the complex of SAI3T3_1018330 [nikE] + SAI3T3_1018340 [nikD] + SAI3T3_1018350 [nikC] + SAI3T3_1018360 [nikB] + SAI3T3_1018370 [nikA] (relation type not given).
  Cellobiose is linked to msmX (relation type not given).
  alpha-1,5-L-Arabinobiose/alpha-1,5-L-Arabinotriose/alpha-1,5-L-Arabinotetraose is linked to msmX (relation type not given).
  Chitobiose is linked to msmX (relation type not given).
  Fe(III)dicitrate is linked to the complex of SAI3T3_1016190 [fecB] + SAI3T3_1016180 [fecC] + SAI3T3_1016170 [fecD] (relation type not given).
  Manganese is linked to the complex of SAI3T3_1004880 [mntA] + SAI3T3_1004870 [mntB] + SAI3T3_1004860 [mntC] (relation type not given).
  D-Glucose/D-Mannose is linked to msmX (relation type not given).
  Zinc cation is linked to the complex of mreA + SAI3T3_1011270 [znuB] + SAI3T3_1017830 [znuA] (relation type not given).
  Biotin is linked to SAI3T3_1016850 [bioY] (relation type not given).
  Biotin is linked to the complex of ecfT/SAI3T3_1007640 [ecfT]/SAI3T3_1020150 [ecfT] + SAI3T3_1016520 [ecfA1] + SAI3T3_1016850 [bioY] + ecfA1 (relation type not given).

[Genes]
  modA (SAI3T3_1016820): Molybdate-binding protein [K02020]
  modB (SAI3T3_1016810): Probable molybdenum transport permease [K02018]
  modC (SAI3T3_1016800): Molybdenum transport ATP-binding protein [K02017; EC 7.3.2.5]
  potD (SAI3T3_1007850): Spermidine/putrescine-binding protein homolog [K11069]
  potC (SAI3T3_1007840): Spermidine/putrescine ABC transporter homolog [K11070]
  potB (SAI3T3_1007830): Spermidine/putrescine ABC transporter homolog [K11071]
  potA (SAI3T3_1007820): Putrescine/spermidine ABC transporter ATPase [K11072; EC 7.6.2.11]
  SAI3T3_1005610: ABC-type proline/glycine betaine transport systems,permease component [K05845]
  opuCC (SAI3T3_1018190): Glycine betaine/carnitine/choline ABC transporter [K05845]
  opuCD (SAI3T3_1018180): Probable glycine betaine/carnitine/choline ABC transporter [K05846]
  opuCB (SAI3T3_1018200): Probable glycine betaine/carnitine/choline ABC transporter [K05846]
  SAI3T3_1005600: Similar to choline transport ATP-binding protein [K05847; EC 7.6.2.9]
  opuCA (SAI3T3_1018210): Glycine betaine/choline ABC superfamily ATP binding cassette transporter, ABC protein [K05847; EC 7.6.2.9]
  msmX (SAI3T3_1001600): Multiple sugar-binding transport ATP-binding protein [K10112; EC 7.5.2.-]
  SAI3T3_1001610: Similar to maltose/maltodextrin transport system [K15770]
  SAI3T3_1001620: Maltose/maltodextrin transport permease homologue [K15771]
  SAI3T3_1001630: Maltose/maltodextrin transport permease homologue [K15772]
  rbsD (SAI3T3_1002090): D-ribose pyranase [K06726; EC 5.4.99.62]
  pstS (SAI3T3_1010040): Phosphate-binding protein pstS [K02040]
  pstC (SAI3T3_1010030): Phosphate ABC superfamily ATP binding cassette transporter, membrane protein [K02037]
  SAI3T3_1010020: Similar to phosphate ABC transporter [K02038]
  pstB (SAI3T3_1010010): Phosphate ABC superfamily ATP binding cassette transporter, ABC protein [K02036; EC 7.3.2.1]
  SAI3T3_1000980: Alkylphosphonate ABC transporter [K02044]
  SAI3T3_1000950: Phosphonates transport permease [K02042]
  SAI3T3_1000960: Phosphonates transport permease [K02042]
  SAI3T3_1000970: Phosphonate ABC transporter, ATPase subunit [K02041; EC 7.3.2.2]
  SAI3T3_1017890: ABC transporter (Periplasmic amino acid-binding protein) [K02424]
  SAI3T3_1017880: ABC transporter ATP-binding protein [K10009]
  SAI3T3_1017870: ABC transporter (ATP binding subunit) [K10010; EC 7.4.2.1]
  SAI3T3_1013750: Polar amino acid ABC transporter, inner membrane subunit [K17077]
  glnQ (SAI3T3_1013740): Glutamate ABC superfamily ATP binding cassette transporter, ABC protein [K23060; EC 7.4.2.1]
  SAI3T3_1003390: Lipoprotein [K02073]
  SAI3T3_1006380: Lipoprotein [K02073]
  SAI3T3_1003380: ABC transporter permease protein [K02072]
  SAI3T3_1006370: Similar to ABC transporter, permease protein homolog [K02072]
  SAI3T3_1003370: ABC transporter related [K02071]
  SAI3T3_1006360: ABC transporter related [K02071]
  SAI3T3_1006960: Similar to peptide binding protein OppA [K15580]
  oppB (SAI3T3_1006920): Oligopeptide transport system permease protein [K15581]
  SAI3T3_1006930: Oligopeptide transport system permease protein OppC [K15582]
  oppD (SAI3T3_1006940): Oligopeptide transport system ATP-binding protein OppD homologue [K15583]
  oppF (SAI3T3_1006950): Oligopeptide ABC superfamily ATP binding cassette transporter, ABC protein [K10823]
  SAI3T3_1018370: Oligopeptide transporter putative substrate binding domain [K15584]
  SAI3T3_1018360: Oligopeptide transporter putative membrane permease domain [K15585]
  SAI3T3_1018350: Oligopeptide transporter putative membrane permease domain [K15586]
  SAI3T3_1018340: Oligopeptide transporter putative ATPase domain [K15587; EC 7.2.2.11]
  SAI3T3_1018330: Oligopeptide transporter putative ATPase domain [K10824; EC 7.2.2.11]
  SAI3T3_1016190: Iron complex transport system substrate-binding protein [K23181]
  SAI3T3_1016170: Ferrichrome ABC transporter [K23182]
  SAI3T3_1016180: Similar to ferrichrome ABC transporter [K23183]
  SAI3T3_1004860: Lipoprotein [K19975]
  SAI3T3_1004870: Putative uncharacterized protein SA0588 [K19976]
  SAI3T3_1004880: Similar to ABC transporter ATP-binding protein [K19973; EC 7.2.2.5]
  SAI3T3_1017830: Similar to Zn-binding lipoprotein adcA [K09815]
  SAI3T3_1011270: ABC-3 protein [K09816]
  mreA (SAI3T3_1011280): ABC transporter ATP-binding protein [K09817; EC 7.2.2.20]
  SAI3T3_1016850: Similar to biotin biosynthesis protein [K03523]
  SAI3T3_1007640: Putative uncharacterized protein [K16785]
  ecfT (SAI3T3_1016500): Energy-coupling factor transporter transmembrane protein EcfT [K16785]
  SAI3T3_1020150: Similar to cobalt transport family protein [K16785]
  SAI3T3_1016520: ABC transporter related [K16786; EC 7.-.-.-]
  ecfA1 (SAI3T3_1016510): Energy-coupling factor transporter ATP-binding protein EcfA 1 [K16787; EC 7.-.-.-]
  tagG (SAI3T3_1004930): Teichoic acid translocation permease protein [K09692]
  SAI3T3_1014160: Putative Similar to teichoic acid transport protein tagG [K09692]
  SAI3T3_1004920: ABC transporter related [K09693; EC 7.5.2.4]
  SAI3T3_1014170: Similar to teichoic acid translocation ATP-binding protein [K09693; EC 7.5.2.4]
  SAI3T3_1017490: Putative hemin transport system permease protein hrtB [K09813]
  SAI3T3_1017480: Putative hemin import ATP-binding protein HrtA [K09814; EC 7.6.2.-]
  vraE (SAI3T3_1020320): VraE protein [K11632]
  vraD (SAI3T3_1020310): VraD protein [K11631]
  SAI3T3_1018820: Putative Antibiotic transport system permease [K16916]
  SAI3T3_1018810: Similar to ABC transporter (ATP-binding protein) homolog yydI [K16917]
  SAI3T3_1019600: Similar to ABC transporter (ATP-binding protein) [K19084]
  SAI3T3_1019610: Similar to ABC transporter (ATP-binding protein) [K19083]
  vraG (SAI3T3_1005130): ABC transporter permease [K19080]
  SAI3T3_1005120: ABC transporter, ATP-binding protein [K19079]
  SAI3T3_1018040: Putative ABC transporter, ATP-binding protein [K14698; EC 7.-.-.-]
  SAI3T3_1018030: Putative ABC transporter, ATP-binding protein [K14699; EC 7.-.-.-]
  abcA (SAI3T3_1004970): ABC superfamily ATP binding cassette transporter,ABC protein [K18104; EC 7.6.2.2]
  SAI3T3_1005320: Similar to ABC transporter [K16012]
  SAI3T3_1005310: Putative uncharacterized protein [K16013]

Name of this pathway: ABC transporters - Staphylococcus aureus subsp. aureus ST228/15532 (MRSA)
KEGG pathway sauk02010
Class: Environmental Information Processing > Membrane transport
